AGORA2 Streptococcus mutans TCI 173: Fatty acid synthesis
Organism: Streptococcus mutans TCI 173
116 reactions and 7 genes.

- 10-methyl-undecanoyl-ACP + H+ + Malonyl-[acyl-carrier protein] => 12-methyl-3-oxo-tridecanoyl-ACP + acyl carrier protein + CO2 in the cytosol. 10-methyl-undecanoyl-ACPmalonyl-[acyl-carrier-protein] C-acyltransferase (decarboxylating) (EC 2.3.1.41), encoded by K97_RS0107745 and K97_RS0107720.
- 12-methyl-3-oxo-tridecanoyl-ACP + H+ + NADPH <=> 12-methyl-3-hydroxy-tridecanoyl-ACP + NADP+ in the cytosol. 12-methyl-3-oxo-tridecanoyl-ACPNADP+ oxidoreductase (EC 1.1.1.100), encoded by K97_RS0107725.
- 12-methyl-tridecanoyl-ACP + H+ + Malonyl-[acyl-carrier protein] => 14-methyl-3-oxo-pentadecanoyl-ACP + acyl carrier protein + CO2 in the cytosol. 12-methyl-tridecanoyl-ACPmalonyl-[acyl-carrier-protein] C-acyltransferase (decarboxylating) (EC 2.3.1.41), encoded by K97_RS0107745 and K97_RS0107720.
- 14-methyl-3-oxo-pentadecanoyl-ACP + H+ + NADPH <=> 14-methyl-3-hydroxy-pentadecanoyl-ACP + NADP+ in the cytosol. 14-methyl-3-oxo-pentadecanoyl-ACPNADP+ oxidoreductase (EC 1.1.1.100), encoded by K97_RS0107725.
- 2-methylpropionyl-ACP,isobutyryl-ACP + H+ + Malonyl-[acyl-carrier protein] => 4-methyl-3-oxo-pentanoyl-ACP + acyl carrier protein + CO2 in the cytosol. 2-methylpropionyl-ACPmalonyl-[acyl-carrier-protein] C-acyltransferase (decarboxylating) (EC 2.3.1.41), encoded by K97_RS0107745 and K97_RS0107720.
- 4-methyl-3-oxo-pentanoyl-ACP + H+ + NADPH <=> 4-methyl-3-hydroxy-pentanoyl-ACP + NADP+ in the cytosol. 4-methyl-3-oxo-pentanoyl-ACPNADP+ oxidoreductase (EC 1.1.1.100), encoded by K97_RS0107725.
- 3-methylbutanoyl-ACP,isovaleryl-ACP + H+ + Malonyl-[acyl-carrier protein] => 5-methyl-3-oxo-hexanoyl-ACP + acyl carrier protein + CO2 in the cytosol. 3-methylbutanoyl-ACPmalonyl-[acyl-carrier-protein] C-acyltransferase (decarboxylating) (EC 2.3.1.41), encoded by K97_RS0107745 and K97_RS0107720.
- 5-methyl-3-oxo-hexanoyl-ACP + H+ + NADPH <=> 5-methyl-3-hydroxy-hexanoyl-ACP + NADP+ in the cytosol. 5-methyl-3-oxo-hexanoyl-ACPNADP+ oxidoreductase (EC 1.1.1.100), encoded by K97_RS0107725.
- 5-methyl-3-hydroxy-hexanoyl-ACP => 5-methyl-trans-hex-2-enoyl-ACP + H2O in the cytosol. 5-methyl-3-hydroxy-hexanoyl-ACP hydro-lyase (EC 4.2.1.59), no gene assigned.
- 5-methyl-trans-hex-2-enoyl-ACP + H+ + NADH => 5-methyl-hexanoyl-ACP + NAD+ in the cytosol. 5-methyl-trans-hex-2-enoyl-ACPNAD+ oxidoreductase (A-specific) (EC 1.3.1.9), no gene assigned.
- 5-methyl-hexanoyl-ACP + H+ + Malonyl-[acyl-carrier protein] => 7-methyl-3-oxo-octanoyl-ACP + acyl carrier protein + CO2 in the cytosol. 5-methyl-hexanoyl-ACPmalonyl-[acyl-carrier-protein] C-acyltransferase (decarboxylating) (EC 2.3.1.41), encoded by K97_RS0107745 and K97_RS0107720.
- 7-methyl-3-oxo-octanoyl-ACP + H+ + NADPH <=> 7-methyl-3-hydroxy-octanoyl-ACP + NADP+ in the cytosol. 7-methyl-3-oxo-octanoyl-ACPNADP+ oxidoreductase (EC 1.1.1.100), encoded by K97_RS0107725.
- 7-methyl-3-hydroxy-octanoyl-ACP => 7-methyl-trans-oct-2-enoyl-ACP + H2O in the cytosol. 7-methyl-3-hydroxy-octanoyl-ACP hydro-lyase (EC 4.2.1.59), no gene assigned.
- 7-methyl-trans-oct-2-enoyl-ACP + H+ + NADH => 7-methyl-octanoyl-ACP + NAD+ in the cytosol. 7-methyl-trans-oct-2-enoyl-ACPNAD+ oxidoreductase (A-specific) (EC 1.3.1.9), no gene assigned.
- 7-methyl-octanoyl-ACP + H+ + Malonyl-[acyl-carrier protein] => 9-methyl-3-oxo-decanoyl-ACP + acyl carrier protein + CO2 in the cytosol. 7-methyl-octanoyl-ACPmalonyl-[acyl-carrier-protein] C-acyltransferase (decarboxylating) (EC 2.3.1.41), encoded by K97_RS0107720 and K97_RS0107745.
- 9-methyl-3-oxo-decanoyl-ACP + H+ + NADPH <=> 9-methyl-3-hydroxy-decanoyl-ACP + NADP+ in the cytosol. 9-methyl-3-oxo-decanoyl-ACPNADP+ oxidoreductase (EC 1.1.1.100), encoded by K97_RS0107725.
- 9-methyl-3-hydroxy-decanoyl-ACP => 9-methyl-trans-dec-2-enoyl-ACP + H2O in the cytosol. 9-methyl-3-hydroxy-decanoyl-ACP hydro-lyase (EC 4.2.1.59), no gene assigned.
- 9-methyl-trans-dec-2-enoyl-ACP + H+ + NADH => 9-methyl-decanoyl-ACP + NAD+ in the cytosol. 9-methyl-trans-dec-2-enoyl-ACPNAD+ oxidoreductase (A-specific) (EC 1.3.1.9), no gene assigned.
- 9-methyl-decanoyl-ACP + H+ + Malonyl-[acyl-carrier protein] => 11-methyl-3-oxo-dodecanoyl-ACP + acyl carrier protein + CO2 in the cytosol. 9-methyl-decanoyl-ACPmalonyl-[acyl-carrier-protein] C-acyltransferase (decarboxylating) (EC 2.3.1.41), encoded by K97_RS0107720 and K97_RS0107745.
- 11-methyl-3-oxo-dodecanoyl-ACP + H+ + NADPH <=> 11-methyl-3-hydroxy-dodecanoyl-ACP + NADP+ in the cytosol. 11-methyl-3-oxo-dodecanoyl-ACPNADP+ oxidoreductase (EC 1.1.1.100), encoded by K97_RS0107725.
- 11-methyl-3-hydroxy-dodecanoyl-ACP => 11-methyl-trans-dodec-2-enoyl-ACP + H2O in the cytosol. 11-methyl-3-hydroxy-dodecanoyl-ACP hydro-lyase (EC 4.2.1.59), no gene assigned.
- 11-methyl-trans-dodec-2-enoyl-ACP + H+ + NADH => 11-methyl-dodecanoyl-ACP + NAD+ in the cytosol. 11-methyl-trans-dodec-2-enoyl-ACPNAD+ oxidoreductase (A-specific) (EC 1.3.1.9), no gene assigned.
- 11-methyl-dodecanoyl-ACP + H+ + Malonyl-[acyl-carrier protein] => 13-methyl-3-oxo-tetra-decanoyl-ACP + acyl carrier protein + CO2 in the cytosol. 11-methyl-dodecanoyl-ACPmalonyl-[acyl-carrier-protein] C-acyltransferase (decarboxylating) (EC 2.3.1.41), encoded by K97_RS0107745 and K97_RS0107720.
- 13-methyl-3-oxo-tetra-decanoyl-ACP + H+ + NADPH <=> 13-methyl-3-hydroxy-tetra-decanoyl-ACP + NADP+ in the cytosol. 13-methyl-3-oxo-tetra-decanoyl-ACPNADP+ oxidoreductase (EC 1.1.1.100), encoded by K97_RS0107725.
- 13-methyl-3-hydroxy-tetra-decanoyl-ACP => 13-methyl-trans-tetra-dec-2-enoyl-ACP + H2O in the cytosol. 13-methyl-3-hydroxy-tetra-decanoyl-ACP hydro-lyase (EC 4.2.1.59), no gene assigned.
- 13-methyl-trans-tetra-dec-2-enoyl-ACP + H+ + NADH => 13-methyl-tetra-decanoyl-ACP + NAD+ in the cytosol. 13-methyl-trans-tetra-dec-2-enoyl-ACPNAD+ oxidoreductase (A-specific) (EC 1.3.1.9), no gene assigned.
- 13-methyl-tetra-decanoyl-ACP + H+ + Malonyl-[acyl-carrier protein] => 15-methyl-3-oxo-hexa-decanoyl-ACP + acyl carrier protein + CO2 in the cytosol. 13-methyl-tetra-decanoyl-ACPmalonyl-[acyl-carrier-protein] C-acyltransferase (decarboxylating) (EC 2.3.1.41), encoded by K97_RS0107720 and K97_RS0107745.
- 15-methyl-3-oxo-hexa-decanoyl-ACP + H+ + NADPH <=> 15-methyl-3-hydroxy-hexa-decanoyl-ACP + NADP+ in the cytosol. 15-methyl-3-oxo-hexa-decanoyl-ACPNADP+ oxidoreductase (EC 1.1.1.100), encoded by K97_RS0107725.
- 15-methyl-3-hydroxy-hexa-decanoyl-ACP => 15-methyl-trans-hexa-dec-2-enoyl-ACP + H2O in the cytosol. 15-methyl-3-hydroxy-hexa-decanoyl-ACP hydro-lyase (EC 4.2.1.59), no gene assigned.
- 15-methyl-trans-hexa-dec-2-enoyl-ACP + H+ + NADH => 15-methyl-hexa-decanoyl-ACP + NAD+ in the cytosol. 15-methyl-trans-hexa-dec-2-enoyl-ACPNAD+ oxidoreductase (A-specific) (EC 1.3.1.9), no gene assigned.
- 2-methylbutanoyl-ACP,2-methylbutyryl-ACP + H+ + Malonyl-[acyl-carrier protein] => 4-methyl-3-oxo-hexanoyl-ACP + acyl carrier protein + CO2 in the cytosol. 4-methyl-3-oxo-hexanoyl-ACPmalonyl-[acyl-carrier-protein] C-acyltransferase (decarboxylating) (EC 2.3.1.41), encoded by K97_RS0107720 and K97_RS0107745.
- 4-methyl-3-oxo-hexanoyl-ACP + H+ + NADPH <=> 4-methyl-3-hydroxy-hexanoyl-ACP + NADP+ in the cytosol. 4-methyl-3-oxo-hexanoyl-ACPNADP+ oxidoreductase (EC 1.1.1.100), encoded by K97_RS0107725.
- 4-methyl-3-hydroxy-hexanoyl-ACP => 4-methyl-trans-hex-2-enoyl-ACP + H2O in the cytosol. 4-methyl-3-hydroxy-hexanoyl-ACP hydro-lyase (EC 4.2.1.59), no gene assigned.
- 4-methyl-trans-hex-2-enoyl-ACP + H+ + NADH => 4-methyl-hexanoyl-ACP + NAD+ in the cytosol. 4-methyl-trans-hex-2-enoyl-ACPNAD+ oxidoreductase (A-specific) (EC 1.3.1.9), no gene assigned.
- 4-methyl-hexanoyl-ACP + H+ + Malonyl-[acyl-carrier protein] => 6-methyl-3-oxo-octanoyl-ACP + acyl carrier protein + CO2 in the cytosol. 4-methyl-hexanoyl-ACPmalonyl-[acyl-carrier-protein] C-acyltransferase (decarboxylating) (EC 2.3.1.41), encoded by K97_RS0107745 and K97_RS0107720.
- 6-methyl-3-oxo-octanoyl-ACP + H+ + NADPH <=> 6-methyl-3-hydroxy-octanoyl-ACP + NADP+ in the cytosol. 6-methyl-3-oxo-octanoyl-ACPNADP+ oxidoreductase (EC 1.1.1.100), encoded by K97_RS0107725.
- 6-methyl-3-hydroxy-octanoyl-ACP => 6-methyl-trans-oct-2-enoyl-ACP + H2O in the cytosol. 6-methyl-3-hydroxy-octanoyl-ACP hydro-lyase (EC 4.2.1.59), no gene assigned.
- 6-methyl-trans-oct-2-enoyl-ACP + H+ + NADH => 6-methyl-octanoyl-ACP + NAD+ in the cytosol. 6-methyl-trans-oct-2-enoyl-ACPNAD+ oxidoreductase (A-specific) (EC 1.3.1.9), no gene assigned.
- 6-methyl-octanoyl-ACP + H+ + Malonyl-[acyl-carrier protein] => 8-methyl-3-oxo-decanoyl-ACP + acyl carrier protein + CO2 in the cytosol. 6-methyl-octanoyl-ACPmalonyl-[acyl-carrier-protein] C-acyltransferase (decarboxylating) (EC 2.3.1.41), encoded by K97_RS0107745 and K97_RS0107720.
- 8-methyl-3-oxo-decanoyl-ACP + H+ + NADPH <=> 8-methyl-3-hydroxy-decanoyl-ACP + NADP+ in the cytosol. 8-methyl-3-oxo-decanoyl-ACPNADP+ oxidoreductase (EC 1.1.1.100), encoded by K97_RS0107725.
- 8-methyl-3-hydroxy-decanoyl-ACP => 8-methyl-trans-dec-2-enoyl-ACP + H2O in the cytosol. 8-methyl-3-hydroxy-decanoyl-ACP hydro-lyase (EC 4.2.1.59), no gene assigned.
- 8-methyl-trans-dec-2-enoyl-ACP + H+ + NADH => 8-methyl-decanoyl-ACP + NAD+ in the cytosol. 8-methyl-trans-dec-2-enoyl-ACPNAD+ oxidoreductase (A-specific) (EC 1.3.1.9), no gene assigned.
- 8-methyl-decanoyl-ACP + H+ + Malonyl-[acyl-carrier protein] => 10-methyl-3-oxo-dodecanoyl-ACP + acyl carrier protein + CO2 in the cytosol. 8-methyl-decanoyl-ACPmalonyl-[acyl-carrier-protein] C-acyltransferase (decarboxylating) (EC 2.3.1.41), encoded by K97_RS0107745 and K97_RS0107720.
- 10-methyl-3-oxo-dodecanoyl-ACP + H+ + NADPH <=> 10-methyl-3-hydroxy-dodecanoyl-ACP + NADP+ in the cytosol. 10-methyl-3-oxo-dodecanoyl-ACPNADP+ oxidoreductase (EC 1.1.1.100), encoded by K97_RS0107725.
- 10-methyl-3-hydroxy-dodecanoyl-ACP => 10-methyl-trans-dodec-2-enoyl-ACP + H2O in the cytosol. 10-methyl-3-hydroxy-dodecanoyl-ACP hydro-lyase (EC 4.2.1.59), no gene assigned.
- 10-methyl-trans-dodec-2-enoyl-ACP + H+ + NADPH => 10-methyl-dodecanoyl-ACP + NADP+ in the cytosol. 10mtddec2eACP[c][e]:nad[c]P+ oxidoreductase (A-specific) (EC 1.3.1.10), no gene assigned.
- 10-methyl-dodecanoyl-ACP + H+ + Malonyl-[acyl-carrier protein] => 12-methyl-3-oxo-tetra-decanoyl-ACP + acyl carrier protein + CO2 in the cytosol. 10-methyl-dodecanoyl-ACPmalonyl-[acyl-carrier-protein] C-acyltransferase (decarboxylating) (EC 2.3.1.41), encoded by K97_RS0107720 and K97_RS0107745.
- 12-methyl-3-oxo-tetra-decanoyl-ACP + H+ + NADPH <=> 12-methyl-3-hydroxy-tetra-decanoyl-ACP + NADP+ in the cytosol. 12-methyl-3-oxo-tetra-decanoyl-ACPNADP+ oxidoreductase (EC 1.1.1.100), encoded by K97_RS0107725.
- 12-methyl-3-hydroxy-tetra-decanoyl-ACP => 12-methyl-trans-tetra-dec-2-enoyl-ACP + H2O in the cytosol. 12-methyl-3-hydroxy-tetra-decanoyl-ACP hydro-lyase (EC 4.2.1.59), no gene assigned.
- 12-methyl-trans-tetra-dec-2-enoyl-ACP + H+ + NADH => 12-methyl-tetra-decanoyl-ACP + NAD+ in the cytosol. 12-methyl-trans-tetra-dec-2-enoyl-ACPNAD+ oxidoreductase (A-specific) (EC 1.3.1.9), no gene assigned.
- 12-methyl-tetra-decanoyl-ACP + H+ + Malonyl-[acyl-carrier protein] => 14-methyl-3-oxo-hexa-decanoyl-ACP + acyl carrier protein + CO2 in the cytosol. 12-methyl-tetra-decanoyl-ACPmalonyl-[acyl-carrier-protein] C-acyltransferase (decarboxylating) (EC 2.3.1.41), encoded by K97_RS0107745 and K97_RS0107720.
- 14-methyl-3-oxo-hexa-decanoyl-ACP + H+ + NADPH <=> 14-methyl-3-hydroxy-hexa-decanoyl-ACP + NADP+ in the cytosol. 14-methyl-3-oxo-hexa-decanoyl-ACPNADP+ oxidoreductase (EC 1.1.1.100), encoded by K97_RS0107725.
- 14-methyl-3-hydroxy-hexa-decanoyl-ACP => 14-methyl-trans-hexa-dec-2-enoyl-ACP + H2O in the cytosol. 14-methyl-3-hydroxy-hexa-decanoyl-ACP hydro-lyase (EC 4.2.1.59), no gene assigned.
- 14-methyl-trans-hexa-dec-2-enoyl-ACP + H+ + NADH => 14-methyl-hexa-decanoyl-ACP + NAD+ in the cytosol. 14-methyl-trans-hexa-dec-2-enoyl-ACPNAD+ oxidoreductase (A-specific) (EC 1.3.1.9), no gene assigned.
- 4-methyl-pentanoyl-ACP + H+ + Malonyl-[acyl-carrier protein] => 6-methyl-3-oxo-heptanoyl-ACP + acyl carrier protein + CO2 in the cytosol. 4-methyl-pentanoyl-ACPmalonyl-[acyl-carrier-protein] C-acyltransferase (decarboxylating) (EC 2.3.1.41), encoded by K97_RS0107745 and K97_RS0107720.
- 6-methyl-3-oxo-heptanoyl-ACP + H+ + NADPH <=> 6-methyl-3-hydroxy-heptanoyl-ACP + NADP+ in the cytosol. 6-methyl-3-oxo-heptanoyl-ACPNADP+ oxidoreductase (EC 1.1.1.100), encoded by K97_RS0107725.
- 6-methyl-heptanoyl-ACP + H+ + Malonyl-[acyl-carrier protein] => 8-methyl-3-oxo-nonanoyl-ACP + acyl carrier protein + CO2 in the cytosol. 6-methyl-heptanoyl-ACPmalonyl-[acyl-carrier-protein] C-acyltransferase (decarboxylating) (EC 2.3.1.41), encoded by K97_RS0107720 and K97_RS0107745.
- 8-methyl-3-oxo-nonanoyl-ACP + H+ + NADPH <=> 8-methyl-3-hydroxy-nonanoyl-ACP + NADP+ in the cytosol. 8-methyl-3-oxo-nonanoyl-ACPNADP+ oxidoreductase (EC 1.1.1.100), encoded by K97_RS0107725.
- 8-methyl-nonanoyl-ACP + H+ + Malonyl-[acyl-carrier protein] => 10-methyl-3-oxo-undecanoyl-ACP + acyl carrier protein + CO2 in the cytosol. 8-methyl-nonanoyl-ACPmalonyl-[acyl-carrier-protein] C-acyltransferase (decarboxylating) (EC 2.3.1.41), encoded by K97_RS0107720 and K97_RS0107745.
- 10-methyl-3-oxo-undecanoyl-ACP + H+ + NADPH <=> 10-methyl-3-hydroxy-undecanoyl-ACP + NADP+ in the cytosol. 10-methyl-3-oxo-undecanoyl-ACPNADP+ oxidoreductase (EC 1.1.1.100), encoded by K97_RS0107725.
- (S)-3-hydroxybutanoyl-CoA(4-) <=> crotonoyl-CoA(4-) + H2O in the cytosol. 3-hydroxyacyl-CoA dehydratase (3-hydroxybutanoyl-CoA) (EC 4.2.1.17), encoded by WP_002266868.1.
- 2-Methylprop-2-enoyl-CoA + H2O => (S)-3-Hydroxyisobutyryl-CoA in the cytosol. 3-hydroxyacyl-CoA dehydratase (3-hydroxyisobutyryl-CoA) (EC 4.2.1.17), encoded by WP_002266868.1.
- (S)-3-Hydroxyoctanoyl-CoA <=> H2O + trans-Oct-2-enoyl-CoA in the cytosol. 3-hydroxyacyl-CoA dehydratase (3-hydroxyoctanoyl-CoA) (EC 4.2.1.17), encoded by WP_002266868.1.
- (S)-3-Hydroxydecanoyl-CoA <=> trans-Dec-2-enoyl-CoA + H2O in the cytosol. 3-hydroxyacyl-CoA dehydratase (3-hydroxydecanoyl-CoA) (EC 4.2.1.17), encoded by WP_002266868.1.
- (S)-3-Hydroxydodecanoyl-CoA <=> trans-Dodec-2-enoyl-CoA + H2O in the cytosol. 3-hydroxyacyl-CoA dehydratase (3-hydroxydodecanoyl-CoA) (EC 4.2.1.17), encoded by WP_002266868.1.
- (S)-3-Hydroxytetradecanoyl-CoA <=> H2O + trans-Tetradec-2-enoyl-CoA in the cytosol. 3-hydroxyacyl-CoA dehydratase (3-hydroxytetradecanoyl-CoA) (EC 4.2.1.17), encoded by WP_002266868.1.
- (S)-3-Hydroxyhexadecanoyl-CoA <=> H2O + trans-Hexadec-2-enoyl-CoA in the cytosol. 3-hydroxyacyl-CoA dehydratase (3-hydroxyhexadecanoyl-CoA) (EC 4.2.1.17), encoded by WP_002266868.1.
- 2-methylcrotonoyl-CoA(4-) + H2O <=> (2S,3S)-3-hydroxy-2-methylbutanoyl-CoA(4-) in the cytosol. 2-Methylprop-2-enoyl-CoA (2-Methylbut-2-enoyl-CoA) (EC 4.2.1.17), encoded by WP_002266868.1.
- ATP + CoA + tetradecanoate (n-C14:0) => AMP + Diphosphate + Tetradecanoyl-CoA (n-C14:0CoA) in the cytosol. Fatty-Acid- Coenzyme A Ligase (Tetradecanoate) (EC 6.2.1.3), encoded by K97_RS0105980.
- ATP + CoA + Hexadecanoate (n-C16:0) => AMP + Palmitoyl-CoA (n-C16:0CoA) + Diphosphate in the cytosol. C160 Fatty Acid Activation (EC 6.2.1.3), encoded by K97_RS0105980.
- ATP + CoA + Hexadecenoate (n-C16:1) <=> AMP + Hexadecenoyl-CoA (n-C16:1CoA) + Diphosphate in the cytosol. Fatty-Acid- Coenzyme A Ligase (Hexadecenoate), encoded by K97_RS0105980.
- ATP + CoA + octadecanoate (n-C18:0) => AMP + Diphosphate + Stearoyl-CoA (n-C18:0CoA) in the cytosol. C180 Fatty Acid Activation (EC 6.2.1.3), encoded by K97_RS0105980.
- ATP + CoA + octadecenoate (n-C18:1) => AMP + Octadecenoyl-CoA (n-C18:1CoA) + Diphosphate in the cytosol. C181 Fatty Acid Activation (EC 6.2.1.3), encoded by K97_RS0105980.
- ATP + CoA + Fatty acid (Anteiso-C15:0) <=> fa4coa,Anteiso-C15:0 CoA Anteisopentadecanoyl-CoA + AMP + Diphosphate in the cytosol. fatty-acid--CoA ligase (ANTEISO15) (EC 6.2.1.3), encoded by K97_RS0105980.
- ATP + CoA + Fatty acid (Anteiso-C17:0) <=> fa12coa,Anteiso-C17:0 CoA Anteisoheptadecanoyl-CoA + AMP + Diphosphate in the cytosol. fatty-acid--CoA ligase (ANTEISO17) (EC 6.2.1.3), encoded by K97_RS0105980.
- ATP + CoA + Fatty acid (Iso-C14:0) <=> AMP + fa1coa,Iso-C14:0 CoA Isotetradecanoyl-CoA + Diphosphate in the cytosol. fatty-acid--CoA ligase (ISO14) (EC 6.2.1.3), encoded by K97_RS0105980.
- ATP + CoA + Fatty acid (Iso-C15:0) <=> AMP + fa3coa,Iso-C15:0 CoA Isopentadecanoyl-CoA + Diphosphate in the cytosol. fatty-acid--CoA ligase (ISO15) (EC 6.2.1.3), encoded by K97_RS0105980.
- ATP + CoA + Fatty acid (iso-C16:0) <=> AMP + fa6coa,Iso-C16:0 CoA Isohexadecanoyl-CoA + Diphosphate in the cytosol. fatty-acid--CoA ligase (ISO16) (EC 6.2.1.3), encoded by K97_RS0105980.
- ATP + CoA + Fatty acid (Iso-C17:0) <=> AMP + fa11coa, Iso-C17:0 CoA Isoheptadecanoyl-CoA + Diphosphate in the cytosol. fatty-acid--CoA ligase (ISO17) (EC 6.2.1.3), encoded by K97_RS0105980.
- Acetyl-ACP + H+ + Malonyl-[acyl-carrier protein] => acyl carrier protein + Acetoacetyl-ACP + CO2 in the cytosol. beta-ketoacyl-ACP synthase (EC 2.3.1.41), encoded by K97_RS0107745 and K97_RS0107720.
- Acetoacetyl-ACP + H+ + NADPH <=> (3R)-3-Hydroxyacyl-[acyl-carrier protein] + NADP+ in the cytosol. 3-oxoacyl-[acyl-carrier-protein] reductase (n-C4:0) (EC 1.1.1.100), encoded by K97_RS0107725.
- (3R)-3-Hydroxyacyl-[acyl-carrier protein] => But-2-enoyl-[acyl-carrier protein] + H2O in the cytosol. 3-hydroxyacyl-[acyl-carrier-protein] dehydratase (n-C4:0) (EC 4.2.1.59), no gene assigned.
- But-2-enoyl-[acyl-carrier protein] + H+ + NADH => Butyryl-ACP (n-C4:0ACP) + NAD+ in the cytosol. enoyl-[acyl-carrier-protein] reductase (NADH) (n-C4:0) (EC 1.3.1.9), no gene assigned.
- Butyryl-ACP (n-C4:0ACP) + H+ + Malonyl-[acyl-carrier protein] => 3-Oxohexanoyl-[acyl-carrier protein] + acyl carrier protein + CO2 in the cytosol. 3-oxoacyl-[acyl-carrier-protein] synthase (n-C6:0) (EC 2.3.1.41), encoded by K97_RS0107720 and K97_RS0107745.
- 3-Oxohexanoyl-[acyl-carrier protein] + H+ + NADPH <=> (R)-3-Hydroxyhexanoyl-[acyl-carrier protein] + NADP+ in the cytosol. 3-oxoacyl-[acyl-carrier-protein] reductase (n-C6:0) (EC 1.1.1.100), encoded by K97_RS0107725.
- (R)-3-Hydroxyhexanoyl-[acyl-carrier protein] => H2O + trans-Hex-2-enoyl-[acyl-carrier protein] in the cytosol. 3-hydroxyacyl-[acyl-carrier-protein] dehydratase (n-C6:0) (EC 4.2.1.59), no gene assigned.
- H+ + NADH + trans-Hex-2-enoyl-[acyl-carrier protein] => Hexanoyl-ACP (n-C6:0ACP) + NAD+ in the cytosol. enoyl-[acyl-carrier-protein] reductase (NADH) (n-C6:0) (EC 1.3.1.9), no gene assigned.
- H+ + Hexanoyl-ACP (n-C6:0ACP) + Malonyl-[acyl-carrier protein] => 3-Oxooctanoyl-[acyl-carrier protein] + acyl carrier protein + CO2 in the cytosol. 3-oxoacyl-[acyl-carrier-protein] synthase (n-C8:0) (EC 2.3.1.41), encoded by K97_RS0107745 and K97_RS0107720.
- 3-Oxooctanoyl-[acyl-carrier protein] + H+ + NADPH <=> (R)-3-Hydroxyoctanoyl-[acyl-carrier protein] + NADP+ in the cytosol. 3-oxoacyl-[acyl-carrier-protein] reductase (n-C8:0) (EC 1.1.1.100), encoded by K97_RS0107725.
- (R)-3-Hydroxyoctanoyl-[acyl-carrier protein] => H2O + trans-Oct-2-enoyl-[acyl-carrier protein] in the cytosol. 3-hydroxyacyl-[acyl-carrier-protein] dehydratase (n-C8:0) (EC 4.2.1.59), no gene assigned.
- H+ + NADH + trans-Oct-2-enoyl-[acyl-carrier protein] => NAD+ + Octanoyl-ACP (n-C8:0ACP) in the cytosol. enoyl-[acyl-carrier-protein] reductase (NADH) (n-C8:0) (EC 1.3.1.9), no gene assigned.
- H+ + Malonyl-[acyl-carrier protein] + Octanoyl-ACP (n-C8:0ACP) => 3-Oxodecanoyl-[acyl-carrier protein] + acyl carrier protein + CO2 in the cytosol. 3-oxoacyl-[acyl-carrier-protein] synthase (n-C10:0) (EC 2.3.1.41), encoded by K97_RS0107720 and K97_RS0107745.
- 3-Oxodecanoyl-[acyl-carrier protein] + H+ + NADPH <=> (R)-3-Hydroxydecanoyl-[acyl-carrier protein] + NADP+ in the cytosol. 3-oxoacyl-[acyl-carrier-protein] reductase (n-C10:0) (EC 1.1.1.100), encoded by K97_RS0107725.
- (R)-3-Hydroxydecanoyl-[acyl-carrier protein] => H2O + trans-Dec-2-enoyl-[acyl-carrier protein] in the cytosol. 3-hydroxyacyl-[acyl-carrier-protein] dehydratase (n-C10:0) (EC 4.2.1.59), no gene assigned.
- H+ + NADH + trans-Dec-2-enoyl-[acyl-carrier protein] => Decanoyl-ACP (n-C10:0ACP) + NAD+ in the cytosol. enoyl-[acyl-carrier-protein] reductase (NADH) (n-C10:0) (EC 1.3.1.9), no gene assigned.
- Decanoyl-ACP (n-C10:0ACP) + H+ + Malonyl-[acyl-carrier protein] => 3-Oxododecanoyl-[acyl-carrier protein] + acyl carrier protein + CO2 in the cytosol. 3-oxoacyl-[acyl-carrier-protein] synthase (n-C12:0) (EC 2.3.1.41), encoded by K97_RS0107745 and K97_RS0107720.
- 3-Oxododecanoyl-[acyl-carrier protein] + H+ + NADPH <=> (R)-3-Hydroxydodecanoyl-[acyl-carrier protein] + NADP+ in the cytosol. 3-oxoacyl-[acyl-carrier-protein] reductase (n-C12:0) (EC 1.1.1.100), encoded by K97_RS0107725.
- (R)-3-Hydroxydodecanoyl-[acyl-carrier protein] => H2O + trans-Dodec-2-enoyl-[acyl-carrier protein] in the cytosol. 3-hydroxyacyl-[acyl-carrier-protein] dehydratase (n-C12:0) (EC 4.2.1.59), no gene assigned.
- H+ + NADH + trans-Dodec-2-enoyl-[acyl-carrier protein] => Dodecanoyl-ACP (n-C12:0ACP) + NAD+ in the cytosol. enoyl-[acyl-carrier-protein] reductase (NADH) (n-C12:0) (EC 1.3.1.9), no gene assigned.
- Dodecanoyl-ACP (n-C12:0ACP) + H+ + Malonyl-[acyl-carrier protein] => 3-Oxotetradecanoyl-[acyl-carrier protein] + acyl carrier protein + CO2 in the cytosol. 3-oxoacyl-[acyl-carrier-protein] synthase (n-C14:0) (EC 2.3.1.41), encoded by K97_RS0107745 and K97_RS0107720.
- 3-Oxotetradecanoyl-[acyl-carrier protein] + H+ + NADPH <=> (R)-3-Hydroxytetradecanoyl-[acyl-carrier protein] + NADP+ in the cytosol. 3-oxoacyl-[acyl-carrier-protein] reductase (n-C14:0) (EC 1.1.1.100), encoded by K97_RS0107725.
- (R)-3-Hydroxytetradecanoyl-[acyl-carrier protein] => H2O + trans-Tetradec-2-enoyl-[acyl-carrier protein] in the cytosol. 3-hydroxyacyl-[acyl-carrier-protein] dehydratase (n-C14:0) (EC 4.2.1.59), no gene assigned.
- H+ + NADH + trans-Tetradec-2-enoyl-[acyl-carrier protein] => Myristoyl-ACP (n-C14:0ACP) + NAD+ in the cytosol. enoyl-[acyl-carrier-protein] reductase (NADH) (n-C14:0) (EC 1.3.1.9), no gene assigned.
- H+ + Malonyl-[acyl-carrier protein] + Myristoyl-ACP (n-C14:0ACP) => 3-Oxohexadecanoyl-[acyl-carrier protein] + acyl carrier protein + CO2 in the cytosol. 3-oxoacyl-[acyl-carrier-protein] synthase (n-C16:0) (EC 2.3.1.41), encoded by K97_RS0107720 and K97_RS0107745.
- 3-Oxohexadecanoyl-[acyl-carrier protein] + H+ + NADPH <=> R-3-hydroxypalmitoyl-[acyl-carrier protein] + NADP+ in the cytosol. 3-oxoacyl-[acyl-carrier-protein] reductase (n-C16:0) (EC 1.1.1.100), encoded by K97_RS0107725.
- R-3-hydroxypalmitoyl-[acyl-carrier protein] => H2O + trans-Hexadec-2-enoyl-[acyl-carrier protein] in the cytosol. 3-hydroxyacyl-[acyl-carrier-protein] dehydratase (n-C16:0) (EC 4.2.1.59), no gene assigned.
- H+ + NADH + trans-Hexadec-2-enoyl-[acyl-carrier protein] => NAD+ + Palmitoyl-ACP (n-C16:0ACP) in the cytosol. enoyl-[acyl-carrier-protein] reductase (NADH) (n-C16:0) (EC 1.3.1.9), no gene assigned.
- H+ + Malonyl-[acyl-carrier protein] + Palmitoyl-ACP (n-C16:0ACP) => 3-Oxooctadecanoyl-[acyl-carrier protein] + acyl carrier protein + CO2 in the cytosol. 3-oxoacyl-[acyl-carrier-protein] synthase (n-C18:0) (EC 2.3.1.41), encoded by K97_RS0107745 and K97_RS0107720.
- 3-Oxooctadecanoyl-[acyl-carrier protein] + H+ + NADPH <=> (R)-3-Hydroxyoctadecanoyl-[acyl-carrier protein] + NADP+ in the cytosol. 3-oxoacyl-[acyl-carrier-protein] reductase (n-C18:0) (EC 1.1.1.100), encoded by K97_RS0107725.
- (R)-3-Hydroxyoctadecanoyl-[acyl-carrier protein] => H2O + trans-octadec-2-enoyl-[acyl-carrier protein] in the cytosol. 3-hydroxyacyl-[acyl-carrier-protein] dehydratase (n-C18:0) (EC 4.2.1.59), no gene assigned.
- H+ + NADH + trans-octadec-2-enoyl-[acyl-carrier protein] => NAD+ + Octadecanoyl-ACP (n-C18:0ACP) in the cytosol. enoyl-[acyl-carrier-protein] reductase (NADH) (n-C18:0) (EC 1.3.1.9), no gene assigned.
- docosanoylcoa + H2O <=> CoA + Behenic acid + H+ in the cytosol. Palmitoyl Coenzyme A Hydrolase, encoded by K97_RS0100535 or WP_019805010.1.
- H2O + tetracosanoyl-CoA (n-C24:0CoA) <=> CoA + H+ + lignocerate in the cytosol. Palmitoyl Coenzyme A Hydrolase (EC 3.1.2.2), encoded by WP_019805010.1 or K97_RS0100535.
- H2O + nervonyl coenzyme A <=> CoA + H+ + nervonate in the cytosol. RE3237, encoded by WP_019805010.1 or K97_RS0100535.
- 11-cis-eicosenoyl-CoA + H2O <=> Eicosenoic acid + CoA + H+ in the cytosol. RE3238, encoded by K97_RS0100535 or WP_019805010.1.
- cis-13-docosenoyl-CoA + H2O <=> CoA + docosenoic acid (C22:1) + H+ in the cytosol. RE3239, encoded by WP_019805010.1 or K97_RS0100535.

Genes: K97_RS0107725, K97_RS0107720, K97_RS0107745, WP_002266868.1, K97_RS0105980, K97_RS0100535, WP_019805010.1